One subsystem of KBase model GCF_000178875.2, a genome-scale metabolic model of Shewanella baltica OS678: 10 reactions and 18 genes.
The model file names no subsystems; reactions are grouped by the subsystem or pathway that their identifiers have in BiGG, VMH, KEGG or MetaCyc, so a group may be only a fragment of its pathway.

- NAD + Glycerate ⇌ NADH + H+ + Tartronate semialdehyde in the cytosol. (R)-Glycerate:NAD+ oxidoreductase (EC 1.1.1.60), encoded by SBAL678_RS32335.
- NADP + Glycerate ⇌ NADPH + H+ + Tartronate semialdehyde in the cytosol. (R)-Glycerate:NADP+ oxidoreductase (EC 1.1.1.60), encoded by SBAL678_RS32335.
- Isocitrate ⇌ Succinate + Glyoxalate in the cytosol. isocitrate glyoxylate-lyase (succinate-forming) (EC 4.1.3.1), encoded by aceA [SBAL678_RS30215].
- H2O + NAD + Glyoxalate ⇌ NADH + 2 H+ + Oxalate in the cytosol. aldehyde dehydrogenase (glyoxylate, NAD), encoded by SBAL678_RS28670 and exaC [SBAL678_RS24670].
- 4-Hydroxy-2-oxoglutarate ⇌ Pyruvate + Glyoxalate in the cytosol. 4-hydroxy-2-oxoglutarate glyoxylate-lyase (pyruvate-forming) (EC 4.1.3.16, 4.1.3.42), encoded by SBAL678_RS34275.
- 2 H2O2 → 2 H2O + O2 in the cytosol. hydrogen-peroxide:hydrogen-peroxide oxidoreductase (EC 1.11.1.21, 1.11.1.6), encoded by SBAL678_RS31535 and katE1 [SBAL678_RS24680] and katG [SBAL678_RS41675] and katB [SBAL678_RS41570].
- H2O + 10-Formyltetrahydrofolate → Formate + H+ + Tetrahydrofolate in the cytosol. 10-Formyltetrahydrofolate amidohydrolase (EC 3.5.1.10), encoded by purU [SBAL678_RS30885].
- NAD + Formate → NADH + CO2 in the cytosol. Formate:NAD+ oxidoreductase (EC 1.17.1.9, 1.2.1.2), encoded by SBAL678_RS23875 or (SBAL678_RS23860 and fdnG [SBAL678_RS23865]) or fdxH [SBAL678_RS23870] or (SBAL678_RS44765 and fdhD [SBAL678_RS23895]).
- 2 L-Glutamate + 2 Oxidizedferredoxin ⇌ 2-Oxoglutarate + L-Glutamine + 2 H+ + 2 Reducedferredoxin in the cytosol. L-Glutamate:ferredoxin oxidoreductase (transaminating) (EC 1.4.7.1), encoded by SBAL678_RS42750.
- H2O + 2-Phosphoglycolate → Phosphate + Glycolate in the cytosol. 2-Phosphoglycolate phosphohydrolase (EC 3.1.3.18), encoded by SBAL678_RS44635.

Subsystem: Glyoxylate and dicarboxylate metabolism